One subsystem of Gut microbiome atlas model msp_0877, a genome-scale metabolic model of Massiliomicrobiota timonensis (metagenomic species pangenome msp_0877): 14 reactions.
The model file names no subsystems; reactions are grouped by the subsystem or pathway that their identifiers have in BiGG, VMH, KEGG or MetaCyc, so a group may be only a fragment of its pathway.

- NADH + H+ + Dihydrofolate → NAD + Tetrahydrofolate in the cytosol. 5,6,7,8-Tetrahydrofolate:NAD+ oxidoreductase (EC 1.5.1.3), no gene assigned.
- ATP + Formate + Tetrahydrofolate → ADP + Phosphate + 10-Formyltetrahydrofolate in the cytosol. Formate:tetrahydrofolate ligase (ADP-forming) (EC 3.5.4.9, 6.3.4.3), no gene assigned.
- H2O + 5-10-Methenyltetrahydrofolate ⇌ H+ + 10-Formyltetrahydrofolate in the cytosol. 5,10-Methenyltetrahydrofolate 5-hydrolase(decyclizing) (EC 3.5.4.9, 6.3.4.3), no gene assigned.
- 10-Formyltetrahydrofolate + L-Methionyl-tRNA → H+ + Tetrahydrofolate + N-Formylmethionyl-tRNA in the cytosol. 10-Formyltetrahydrofolate:L-methionyl-tRNA N-formyltransferase (EC 2.1.2.9), no gene assigned.
- 2 NADP + Tetrahydrofolate → 2 NADPH + 2 H+ + Folate in the cytosol. dihydrofolate reductase (EC 1.5.1.3), no gene assigned.
- 2 NAD + Tetrahydrofolate ⇌ 2 NADH + 2 H+ + Folate in the cytosol. 5,6,7,8-Tetrahydrofolate:NAD+ oxidoreductase (EC 1.5.1.3), no gene assigned.
- NADPH + H+ + Dihydrofolate → NADP + Tetrahydrofolate in the cytosol. 5,6,7,8-Tetrahydrofolate:NADP+ oxidoreductase (EC 1.5.1.3), no gene assigned.
- NADP + 5-10-Methylenetetrahydrofolate ⇌ NADPH + 5-10-Methenyltetrahydrofolate in the cytosol. 5,10-methylenetetrahydrofolate:NADP+ oxidoreductase (EC 1.5.1.5), no gene assigned.
- H2O + 5-10-Methenyltetrahydrofolate + GAR → 2 H+ + Tetrahydrofolate + N-Formyl-GAR in the cytosol. rxn03005 (EC 2.1.2.2), no gene assigned.
- NADPH + H+ + 5-10-Methylenetetrahydrofolate → NADP + 5-Methyltetrahydrofolate in the cytosol. 5-methyltetrahydrofolate:NADP+ oxidoreductase (EC 1.5.1.20, 1.7.99.5), no gene assigned.
- NAD + Dihydrofolate → NADH + H+ + Folate in the cytosol. Dihydrofolate:NAD+ oxidoreductase (EC 1.5.1.3), no gene assigned.
- NADP + Dihydrofolate → NADPH + H+ + Folate in the cytosol. Dihydrofolate:NADP+ oxidoreductase (EC 1.5.1.3), no gene assigned.
- ATP + 5-Formyltetrahydrofolate → ADP + Phosphate + 5-10-Methenyltetrahydrofolate in the cytosol. 5-Formyltetrahydrofolate cyclo-ligase (ADP-forming) (EC 6.3.3.2), no gene assigned.
- NADH + H+ + 5-10-Methylenetetrahydrofolate → NAD + 5-Methyltetrahydrofolate in the cytosol. 5-methyltetrahydrofolate:NAD+ oxidoreductase (EC 1.5.1.20), no gene assigned.

Subsystem: One carbon pool by folate